Transport reactions in Homo sapiens (part 10 of 22)
Subsystem of blankName (saracardoso/Metabolic_Models), a genome-scale metabolic model of Homo sapiens. It holds 4034 reactions and 586 genes.

- HCO3- [cytosol] + prostaglandin H2 [extracellular] => HCO3- [extracellular] + prostaglandin H2 [cytosol]. MAR08936, encoded by SLCO2A1. MetaNetX MNXR103205. Closed in the default model.
- glutathionyl-leukotriene C4 [cytosol] + HCO3- [cytosol] + prostaglandin I2 [extracellular] => glutathionyl-leukotriene C4 [extracellular] + HCO3- [extracellular] + prostaglandin I2 [cytosol]. MAR06211, encoded by SLCO1B1. PMID 14579113, 11076396. MetaNetX MNXR106202. Closed in the default model.
- prostaglandin I2 [cytosol] => prostaglandin I2 [extracellular]. MAR06274, encoded by SLC22A10. PMID 12883891, 12856180, 11023036, 1554704, 18021224, 4553030, 793184, 8725559, 8781017, 12739169. MetaNetX MNXR103207. Closed in the default model.
- HCO3- [cytosol] + prostaglandin I2 [extracellular] + S-glutathionyl-2-4-dinitrobenzene [cytosol] => HCO3- [extracellular] + prostaglandin I2 [cytosol] + S-glutathionyl-2-4-dinitrobenzene [extracellular]. MAR06212, encoded by SLCO1B1. PMID 14579113, 11076396. MetaNetX MNXR106203. Closed in the default model.
- prostaglandin I2 [cytosol] => prostaglandin I2 [endoplasmic reticulum]. MAR01309, no gene assigned. Closed in the default model.
- prostaglandin I2 => 15-Keto-Prostaglandin F2A in the cytosol. Formation of Prostaglandin I2, no gene assigned. PMID 21962087. Closed in the default model.
- HCO3- [cytosol] + prostaglandin I2 [extracellular] + S-glutathionyl-ethacrynic acid [cytosol] => HCO3- [extracellular] + prostaglandin I2 [cytosol] + S-glutathionyl-ethacrynic acid [extracellular]. MAR06213, encoded by SLCO1B1. PMID 14579113, 11076396. MetaNetX MNXR106204. Closed in the default model.
- GSH [cytosol] + HCO3- [cytosol] + prostaglandin I2 [extracellular] => GSH [extracellular] + HCO3- [extracellular] + prostaglandin I2 [cytosol]. MAR06240, encoded by SLCO2A1. PMID 11076394, 11076396, 14579113. MetaNetX MNXR106232. Closed in the default model.
- HCO3- [cytosol] + prostaglandin I2 [extracellular] => HCO3- [extracellular] + prostaglandin I2 [cytosol]. MAR08937, no gene assigned. MetaNetX MNXR103206. Closed in the default model.
- glutathionyl-leukotriene C4 [cytosol] + HCO3- [cytosol] + Chenodeoxycholate [extracellular] => glutathionyl-leukotriene C4 [extracellular] + HCO3- [extracellular] + Chenodeoxycholate [cytosol]. Resistance-Nodulation-Cell Division (Rnd) Tcdb:2.A.60.1.14, encoded by SLCO1A2. PMID 11076394, 11076396, 14579113. MetaNetX MNXR106054. Closed in the default model.
- ATP [cytosol] + H2O [cytosol] + Chenodeoxycholate [cytosol] => ADP [cytosol] + H+ [cytosol] + Pi [cytosol] + Chenodeoxycholate [extracellular]. ATP-Binding Cassette (ABC) Tcdb:3.A.1.208.2, encoded by ABCC2. PMID 14716480, 15209530, 15297262. MetaNetX MNXR105414. Closed in the default model.
- 2 Na+ [extracellular] + Chenodeoxycholate [extracellular] => 2 Na+ [cytosol] + Chenodeoxycholate [cytosol]. Glycoside-Pentoside-Hexuronide (Gph):Cation Symporter Tcdb:2.A.28.1.1, encoded by SLC10A1. PMID 11076396, 11819755, 17404808, 6384004. MetaNetX MNXR105478.
- Chenodeoxycholate [cytosol] => Chenodeoxycholate [endoplasmic reticulum]. Facilitated Diffusion, no gene assigned. PMID 15975683. MetaNetX MNXR105415. Closed in the default model.
- PAPS + Chenodeoxycholate => H+ + PAP + sulfochenodeoxycholate in the cytosol. Formation of Sulfochenodeoxycholate, encoded by SULT2A1. PMID 19131563, 16949895.
- HCO3- [cytosol] + S-glutathionyl-2-4-dinitrobenzene [cytosol] + Chenodeoxycholate [extracellular] => HCO3- [extracellular] + S-glutathionyl-2-4-dinitrobenzene [extracellular] + Chenodeoxycholate [cytosol]. Resistance-Nodulation-Cell Division (Rnd) Tcdb:2.A.60.1.14, encoded by SLCO1A2. PMID 11076394, 11076396, 14579113. MetaNetX MNXR106055. Closed in the default model.
- HCO3- [cytosol] + S-glutathionyl-ethacrynic acid [cytosol] + Chenodeoxycholate [extracellular] => HCO3- [extracellular] + S-glutathionyl-ethacrynic acid [extracellular] + Chenodeoxycholate [cytosol]. Resistance-Nodulation-Cell Division (Rnd) Tcdb:2.A.60.1.14, encoded by SLCO1A2. PMID 11076394, 11076396, 14579113. MetaNetX MNXR106056. Closed in the default model.
- glutathionyl-leukotriene C4 [cytosol] + HCO3- [cytosol] + 10-HETE [extracellular] => 10-HETE [cytosol] + glutathionyl-leukotriene C4 [extracellular] + HCO3- [extracellular]. Resistance-Nodulation-Cell Division (Rnd) Tcdb:2.A.60.1.5, encoded by SLCO1B1. PMID 11076396, 14579113. MetaNetX MNXR106133. Closed in the default model.
- 10-HETE [cytosol] + ATP [cytosol] + H2O [cytosol] => ADP [cytosol] + H+ [cytosol] + Pi [cytosol] + 10-HETE [extracellular]. Transport of W-Hydroxyl Arachidonic Acid, Active Transport, no gene assigned. PMID 24653705, 9831619, 5555776, 23104810. Closed in the default model.
- HCO3- [cytosol] + S-glutathionyl-2-4-dinitrobenzene [cytosol] + 10-HETE [extracellular] => 10-HETE [cytosol] + HCO3- [extracellular] + S-glutathionyl-2-4-dinitrobenzene [extracellular]. Resistance-Nodulation-Cell Division (Rnd) Tcdb:2.A.60.1.5, encoded by SLCO1B1. PMID 11076396, 14579113. MetaNetX MNXR106134. Closed in the default model.
- 10-HETE [cytosol] => 10-HETE [extracellular]. Transport of W-Hydroxyl Arachidonic Acid, Diffusion, no gene assigned. Closed in the default model.
- HCO3- [cytosol] + S-glutathionyl-ethacrynic acid [cytosol] + 10-HETE [extracellular] => 10-HETE [cytosol] + HCO3- [extracellular] + S-glutathionyl-ethacrynic acid [extracellular]. Resistance-Nodulation-Cell Division (Rnd) Tcdb:2.A.60.1.5, encoded by SLCO1B1. PMID 11076396, 14579113. MetaNetX MNXR106135. Closed in the default model.
- GSH [cytosol] + HCO3- [cytosol] + 10-HETE [extracellular] => 10-HETE [cytosol] + GSH [extracellular] + HCO3- [extracellular]. Resistance-Nodulation-Cell Division (Rnd) Tcdb:2.A.60.1.2, encoded by SLCO2A1. PMID 11076394, 11076396, 14579113. MetaNetX MNXR106212. Closed in the default model.
- 10-HETE [extracellular] => 10-HETE [cytosol]. Organic Anion Transporter 5 Utilized Transport, encoded by SLC22A10. PMID 11023036, 12739169, 12856180, 12883891, 1554704, 18021224, 4553030, 793184, 8725559, 8781017. MetaNetX MNXR106235. Closed in the default model.
- malate [cytosol] + sulfite [mitochondria] => malate [mitochondria] + sulfite [cytosol]. MAR04868, encoded by SLC25A10. PMID 14598172, 10585886, 4424886, 4441366, 5099217, 8329439. MetaNetX MNXR101348. Closed in the default model.
- Na+ [cytosol] + sulfite [cytosol] <=> Na+ [extracellular] + sulfite [extracellular]. MAR03951, no gene assigned.
- methylmalonate [cytosol] + sulfite [extracellular] => sulfite [cytosol] + methylmalonate [extracellular]. Transport of Methylmalonate, Antiport with Sulphite, no gene assigned. PMID 18213522. Closed in the default model.
- 2 ferricytochrome C [mitochondria] + H2O [cytosol] + sulfite [cytosol] => 2 ferrocytochrome C [mitochondria] + 2 H+ [cytosol] + sulfate [cytosol]. MAR04184 (EC 1.8.2.1), encoded by SUOX. PMID 17459792. KEGG R00528; MetaNetX MNXR106563. Closed in the default model.
- succinate [cytosol] + sulfite [mitochondria] <=> succinate [mitochondria] + sulfite [cytosol]. MAR04864, encoded by SLC25A10. PMID 14598172, 10585886, 4424886, 4441366, 5099217, 8329439. MetaNetX MNXR105396.
- malate [cytosol] + thiosulfate [mitochondria] => malate [mitochondria] + thiosulfate [cytosol]. MAR06522, encoded by SLC25A10. MetaNetX MNXR101357. Closed in the default model.
- malate [peroxisome] <=> malate [cytosol]. Transport Reaction for Malate, no gene assigned. PMID 17173541. MetaNetX MNXR101367.
- malate [extracellular] <=> malate [cytosol]. Transport of L-Malate, no gene assigned. MetaNetX MNXR101367.
- Pi [mitochondria] + succinate [cytosol] => Pi [cytosol] + succinate [mitochondria]. MAR04862, encoded by SLC25A10. PMID 14598172, 10585886, 4424886, 4441366, 5099217, 8329439. MetaNetX MNXR104626. Closed in the default model.
- succinate [cytosol] + sulfate [mitochondria] => succinate [mitochondria] + sulfate [cytosol]. MAR04863, encoded by SLC25A10. PMID 14598172, 10585886, 4424886, 4441366, 5099217, 8329439. MetaNetX MNXR105395. Closed in the default model.
- succinate [cytosol] <=> succinate [peroxisome]. MAR06987, no gene assigned.
- acetate [cytosol] <=> acetate [mitochondria]. MAR05292, encoded by SLC16A12 or SLC16A9 or SLC16A13. PMID 11004451, 911815. Rhea 27817, 27814; MetaNetX MNXR95429.
- acetate [peroxisome] <=> acetate [cytosol]. MAR09679, no gene assigned. Rhea 27817, 27814.
- acetate [cytosol] <=> acetate [Golgi apparatus]. MAR08496, encoded by SLC16A12 or SLC16A9 or SLC16A13. Rhea 27817, 27814; MetaNetX MNXR95431.
- acetate [cytosol] + H+ [cytosol] => acetate [mitochondria] + H+ [mitochondria]. Acetate Mitochondrial Transport via Proton Symport (EC 2.1.1.4), no gene assigned. PMID 10198029, 15755952. MetaNetX MNXR95429. Closed in the default model.
- acetoacetate [cytosol] + H+ [cytosol] => acetoacetate [mitochondria] + H+ [mitochondria]. MAR04977, encoded by SLC16A1. PMID 12739169, 18305372. MetaNetX MNXR95207.
- acetoacetate [cytosol] <=> acetoacetate [peroxisome]. Acetoacetate Intracellular Transport Unknown Mechanism (EC 2.3.1.16), no gene assigned. Rhea 29754, 29751; MetaNetX MNXR95208.
- Na+ [extracellular] + pyruvate [extracellular] => Na+ [cytosol] + pyruvate [cytosol]. Pyruvate Transport by Smct1, encoded by SLC5A8. Closed in the default model.
- (R)-3-hydroxybutanoate [cytosol] + H+ [cytosol] => (R)-3-hydroxybutanoate [mitochondria] + H+ [mitochondria]. MAR05016, encoded by SLC16A1. PMID 12739169, 18305372. MetaNetX MNXR96249.
- (R)-3-hydroxybutanoate [mitochondria] + H+ [inner mitochondria] => (R)-3-hydroxybutanoate [cytosol] + H+ [mitochondria]. MAR05015, no gene assigned. MetaNetX MNXR96249.
- L-2-aminoadipate [extracellular] <=> L-2-aminoadipate [cytosol]. Transport of L-2-Aminoadipate, no gene assigned.
- ATP [cytosol] + GSH [cytosol] + H2O [cytosol] => ADP [cytosol] + GSH [extracellular] + H+ [cytosol] + Pi [cytosol]. MAR05442, encoded by ABCC5. Rhea 29788, 29787; MetaNetX MNXR100447.
- GSH [cytosol] + HCO3- [cytosol] + prostaglandin D2 [extracellular] => GSH [extracellular] + HCO3- [extracellular] + prostaglandin D2 [cytosol]. MAR06231, encoded by SLCO2A1. PMID 11076394, 11076396, 14579113. MetaNetX MNXR106223. Closed in the default model.
- GSH [cytosol] + HCO3- [cytosol] + prostaglandin F2alpha [extracellular] => GSH [extracellular] + HCO3- [extracellular] + prostaglandin F2alpha [cytosol]. MAR06236, encoded by SLCO2A1. PMID 11076394, 11076396, 14579113. MetaNetX MNXR106228. Closed in the default model.
- GSH [cytosol] + Pi [mitochondria] => GSH [mitochondria] + Pi [cytosol]. MAR04940, encoded by SLC25A10. PMID 15845418, 16600197, 9639574. MetaNetX MNXR105402. Closed in the default model.
- GSH [cytosol] => GSH [peroxisome]. MAR09014, no gene assigned.
- GSH [cytosol] <=> GSH [endoplasmic reticulum]. MAR01035, no gene assigned. MetaNetX MNXR100449.
- GSH [cytosol] => GSH [extracellular]. Utilized Transport (EC 1.8.1.9), no gene assigned. PMID 15845416. MetaNetX MNXR100449. Closed in the default model.
- cholate [extracellular] + 2 Na+ [extracellular] => cholate [cytosol] + 2 Na+ [cytosol]. MAR08660, encoded by SLC10A1 or SLC10A2. MetaNetX MNXR96696.
- cholate [mitochondria] => cholate [cytosol]. MAR01666 (EC 6.2.1.7), encoded by SLC27A5 or SLC27A2. PMID 12543708. MetaNetX MNXR125298.
- 5beta-cholestane-3alpha,7alpha-diol [cytosol] <=> 5beta-cholestane-3alpha,7alpha-diol [mitochondria]. MAR01679, no gene assigned. PMID 12543708. MetaNetX MNXR105426, MNXR125301.
- 3alpha,7alpha-dihydroxy-5beta-cholestanate [cytosol] <=> 3alpha,7alpha-dihydroxy-5beta-cholestanate [mitochondria]. MAR01694 (EC 2.3.1.176, 2.3.1.16), encoded by ACAA1 or HADHB or MYO5B or ACAA2. PMID 12543708. MetaNetX MNXR125300.
- 3alpha,7alpha-dihydroxy-5beta-cholestanate [mitochondria] => 3alpha,7alpha-dihydroxy-5beta-cholestanate [peroxisome]. Lipid, Flip-Flop Intracellular Transport (EC 4.1.1.34), no gene assigned. PMID 12840657. MetaNetX MNXR97377. Closed in the default model.
- 3alpha,7alpha-dihydroxy-5beta-cholestanate [cytosol] => 3alpha,7alpha-dihydroxy-5beta-cholestanate [endoplasmic reticulum]. MAR01695, no gene assigned. PMID 12543708. MetaNetX MNXR97377. Closed in the default model.
- 3alpha,7alpha-dihydroxy-5beta-cholestanate [cytosol] + ATP [cytosol] + H2O [cytosol] => 3alpha,7alpha-dihydroxy-5beta-cholestanate [peroxisome] + ADP [cytosol] + H+ [cytosol] + Pi [cytosol]. MAR01696, encoded by ABCD3. PMID 17173541. MetaNetX MNXR106327.
- 25(R)DHCA-CoA [cytosol] <=> 25(R)DHCA-CoA [peroxisome]. MAR01701, no gene assigned. PMID 12543708. MetaNetX MNXR105428, MNXR125299.
- 25(R)DHCA-CoA [endoplasmic reticulum] + 2 ATP [endoplasmic reticulum] + 2 H2O [endoplasmic reticulum] => 25(R)DHCA-CoA [peroxisome] + 2 ADP [endoplasmic reticulum] + 2 H+ [endoplasmic reticulum] + 2 Pi [endoplasmic reticulum]. MAR01702, no gene assigned. PMID 12543708, 17034878. MetaNetX MNXR105423. Closed in the default model.
- chenodeoxycholoyl-CoA [cytosol] <=> chenodeoxycholoyl-CoA [peroxisome]. MAR01717, no gene assigned. PMID 10884298, 6469982. MetaNetX MNXR105425.
- chenodeoxycholoyl-CoA [cytosol] => chenodeoxycholoyl-CoA [endoplasmic reticulum]. MAR01725, no gene assigned. PMID 10884298, 6469982. MetaNetX MNXR105425. Closed in the default model.
- 5beta-cholestan-3alpha,7alpha,12alpha,24(S)-tetrol [cytosol] => 5beta-cholestan-3alpha,7alpha,12alpha,24(S)-tetrol [mitochondria]. MAR01744, no gene assigned. PMID 12543708. MetaNetX MNXR125307.
- 5beta-cholestan-3alpha,7alpha,24(S)-triol [cytosol] => 5beta-cholestan-3alpha,7alpha,24(S)-triol [mitochondria]. MAR01745, no gene assigned. PMID 12543708. MetaNetX MNXR125302.
- tetraHCA [mitochondria] => tetraHCA [cytosol]. MAR01752, no gene assigned. PMID 12543708. MetaNetX MNXR125303.
- 3,7,24THCA [mitochondria] => 3,7,24THCA [cytosol]. MAR01753, no gene assigned. PMID 12543708. MetaNetX MNXR125308.
- 25(R)TetraHCA-CoA [cytosol] => 25(R)TetraHCA-CoA [peroxisome]. MAR01758, no gene assigned. PMID 12543708. MetaNetX MNXR125305.
- 3,7,24THCA-CoA [cytosol] => 3,7,24THCA-CoA [peroxisome]. MAR01759, no gene assigned. PMID 12543708. MetaNetX MNXR125304.
- 27-hydroxycholesterol [cytosol] <=> 27-hydroxycholesterol [mitochondria]. MAR01764, no gene assigned.
- 5beta-cholestane-3alpha,7alpha,12alpha,26-tetrol [cytosol] => 5beta-cholestane-3alpha,7alpha,12alpha,26-tetrol [mitochondria]. MAR01772, no gene assigned. PMID 12543708. MetaNetX MNXR125311. Closed in the default model.
- 5beta-cholestane-3alpha,7alpha,26-triol [cytosol] => 5beta-cholestane-3alpha,7alpha,26-triol [mitochondria]. MAR01774, no gene assigned. PMID 12543708. MetaNetX MNXR105426, MNXR125310.
- chenodiol [cytosol] => chenodiol [endoplasmic reticulum]. MAR01854, no gene assigned. PMID 15975683. MetaNetX MNXR105415. Closed in the default model.
- 2 ATP [peroxisome] + 2 H2O [peroxisome] + taurocholate [peroxisome] => 2 ADP [peroxisome] + 2 H+ [peroxisome] + 2 Pi [peroxisome] + taurocholate [extracellular]. MAR01857, no gene assigned. PMID 12663868, 14716480, 15209530, 15297262, 1599411, 17416343, 9068608. MetaNetX MNXR104744. Closed in the default model.
- Na+ [extracellular] + taurocholate [extracellular] => Na+ [cytosol] + taurocholate [cytosol]. MAR01855, encoded by SLC10A1. PMID 6469982.
- taurocholate [extracellular] => taurocholate [cytosol]. Bile Acid Intracellular Transport (EC 6.2.1.5), no gene assigned. MetaNetX MNXR104745. Closed in the default model.
- ATP [cytosol] + H2O [cytosol] + taurocholate [extracellular] => ADP [cytosol] + H+ [cytosol] + Pi [cytosol] + taurocholate [cytosol]. Bile Acid Transport by ABCa8, encoded by ABCA8. Rhea 65965, 65964. Closed in the default model.
- 2 ATP [peroxisome] + 2 H2O [peroxisome] + taurochenodeoxycholate [peroxisome] => 2 ADP [peroxisome] + 2 H+ [peroxisome] + 2 Pi [peroxisome] + taurochenodeoxycholate [extracellular]. MAR01861, no gene assigned. PMID 15297262, 17416343. MetaNetX MNXR105431. Closed in the default model.
- taurochenodeoxycholate [extracellular] => taurochenodeoxycholate [cytosol]. Bile Acid Intracellular Transport (EC 4.2.1.17), no gene assigned. MetaNetX MNXR104750. Closed in the default model.
- taurochenodeoxycholate [peroxisome] <=> taurochenodeoxycholate [cytosol]. Bile Acid Intracellular Transport, no gene assigned. MetaNetX MNXR104750.
- NADH [mitochondria] + NADP+ [mitochondria] + H+ [inner mitochondria] => H+ [mitochondria] + NAD+ [mitochondria] + NADPH [mitochondria]. MAR04271 (EC 1.6.1.1, 1.6.1.2), encoded by NNT. PMID 10216162, 12223207. Rhea 47994, 47992; KEGG R00112; MetaNetX MNXR101898, MNXR104804.
- 1-acylglycerol-chylomicron pool [extracellular] => 1-acylglycerol-chylomicron pool [cytosol]. MAR00004, no gene assigned. Closed in the default model.
- NEFA blood pool in => 0.0048 (10Z)-heptadecenoic acid + 0.0016 (11Z,14Z)-eicosadienoic acid + 0.0016 (11Z,14Z,17Z)-eicosatrienoic acid + 0.0001 (13Z)-eicosenoic acid + 0.0001 (13Z)-octadecenoic acid + 0.0001 (13Z,16Z)-docosadienoic acid + 0.0001 (4Z,7Z,10Z,13Z,16Z)-DPA + 0.0001 (6Z,9Z)-octadecadienoic acid + 0.0001 (6Z,9Z,12Z,15Z,18Z)-TPA + 0.0001 (6Z,9Z,12Z,15Z,18Z,21Z)-THA + 0.0001 (7Z)-octadecenoic acid + 0.0001 (7Z)-tetradecenoic acid + 0.0001 (9E)-tetradecenoic acid + 0.0001 (9Z,12Z,15Z,18Z)-TTA + 0.0001 (9Z,12Z,15Z,18Z,21Z)-TPA + 0.0001 10,13,16,19-docosatetraenoic acid + 0.0001 10,13,16-docosatriynoic acid + 0.0001 12,15,18,21-tetracosatetraenoic acid + 0.0001 13,16,19-docosatrienoic acid + 0.0001 7-palmitoleic acid + 0.0001 8,11-eicosadienoic acid + 0.0001 9-eicosenoic acid + 0.0001 9-heptadecylenic acid + 0.0017 adrenic acid + 0.0137 arachidonate + 0.0007 behenic acid + 0.0005 cerotic acid + 0.0001 cis-cetoleic acid + 0.0002 cis-erucic acid + 0.0001 cis-gondoic acid + 0.0001 cis-vaccenic acid + 0.0046 DHA + 0.0025 dihomo-gamma-linolenate + 0.0019 DPA + 0.0011 eicosanoate + 0.0001 elaidate + 0.002 EPA + 0.0048 gamma-linolenate + 0.0001 henicosanoic acid + 0.0034 lauric acid + 0.0012 lignocerate + 0.071 linoleate + 0.0005 linolenate + 0.0056 margaric acid + 0.0005 mead acid + 0.0283 myristic acid + 0.0003 nervonic acid + 0.0001 nonadecylic acid + 0.3746 oleate + 0.0001 omega-3-arachidonic acid + 0.2949 palmitate + 0.0686 palmitolate + 0.003 pentadecylic acid + 0.0001 physeteric acid + 0.1031 stearate + 0.0001 stearidonic acid + 0.0002 tricosanoic acid + 0.0001 tridecylic acid + 0.0001 ximenic acid in the extracellular. MAR00015, no gene assigned. Closed in the default model.
- (10Z)-heptadecenoic acid [extracellular] => (10Z)-heptadecenoic acid [cytosol]. MAR00240, encoded by SLC27A6 or FABP3 or SLC27A1 or CD36 or SLC27A3 or FABP2 or FABP1 or FABP7 or FABP5 or SLC27A4 or FABP6 or FABP4 or FABP12 or FABP9.
- (10Z)-heptadecenoic acid [cytosol] + ATP [cytosol] + H2O [cytosol] => (10Z)-heptadecenoic acid [extracellular] + ADP [cytosol] + H+ [cytosol] + Pi [cytosol]. MAR00243, encoded by ABCA1.
- (11Z,14Z)-eicosadienoic acid [extracellular] => (11Z,14Z)-eicosadienoic acid [cytosol]. MAR00428, encoded by SLC27A6 or FABP3 or SLC27A1 or CD36 or SLC27A3 or FABP2 or FABP1 or FABP7 or FABP5 or SLC27A4 or FABP6 or FABP4 or FABP12 or FABP9.
- (11Z,14Z)-eicosadienoic acid [cytosol] + ATP [cytosol] + H2O [cytosol] => (11Z,14Z)-eicosadienoic acid [extracellular] + ADP [cytosol] + H+ [cytosol] + Pi [cytosol]. MAR00431, encoded by ABCA1.
- (11Z,14Z,17Z)-eicosatrienoic acid [extracellular] => (11Z,14Z,17Z)-eicosatrienoic acid [cytosol]. MAR00380, encoded by SLC27A6 or FABP3 or SLC27A1 or CD36 or SLC27A3 or FABP2 or FABP1 or FABP7 or FABP5 or SLC27A4 or FABP6 or FABP4 or FABP12 or FABP9.
- (11Z,14Z,17Z)-eicosatrienoic acid [cytosol] + ATP [cytosol] + H2O [cytosol] => (11Z,14Z,17Z)-eicosatrienoic acid [extracellular] + ADP [cytosol] + H+ [cytosol] + Pi [cytosol]. MAR00383, encoded by ABCA1.
- (13Z)-eicosenoic acid [extracellular] => (13Z)-eicosenoic acid [cytosol]. MAR00288, encoded by SLC27A6 or FABP3 or SLC27A1 or CD36 or SLC27A3 or FABP2 or FABP1 or FABP7 or FABP5 or SLC27A4 or FABP6 or FABP4 or FABP12 or FABP9.
- (13Z)-eicosenoic acid [cytosol] + ATP [cytosol] + H2O [cytosol] => (13Z)-eicosenoic acid [extracellular] + ADP [cytosol] + H+ [cytosol] + Pi [cytosol]. MAR00291, encoded by ABCA1.
- (13Z)-octadecenoic acid [extracellular] => (13Z)-octadecenoic acid [cytosol]. MAR00254, encoded by SLC27A6 or FABP3 or SLC27A1 or CD36 or SLC27A3 or FABP2 or FABP1 or FABP7 or FABP5 or SLC27A4 or FABP6 or FABP4 or FABP12 or FABP9.
- (13Z)-octadecenoic acid [cytosol] + ATP [cytosol] + H2O [cytosol] => (13Z)-octadecenoic acid [extracellular] + ADP [cytosol] + H+ [cytosol] + Pi [cytosol]. MAR00257, encoded by ABCA1.
- (13Z,16Z)-docosadienoic acid [extracellular] => (13Z,16Z)-docosadienoic acid [cytosol]. MAR00432, encoded by SLC27A6 or FABP3 or SLC27A1 or CD36 or SLC27A3 or FABP2 or FABP1 or FABP7 or FABP5 or SLC27A4 or FABP6 or FABP4 or FABP12 or FABP9.
- (13Z,16Z)-docosadienoic acid [cytosol] + ATP [cytosol] + H2O [cytosol] => (13Z,16Z)-docosadienoic acid [extracellular] + ADP [cytosol] + H+ [cytosol] + Pi [cytosol]. MAR00435, encoded by ABCA1.
- (4Z,7Z,10Z,13Z,16Z)-DPA [extracellular] => (4Z,7Z,10Z,13Z,16Z)-DPA [cytosol]. MAR00424, encoded by SLC27A6 or FABP3 or SLC27A1 or CD36 or SLC27A3 or FABP2 or FABP1 or FABP7 or FABP5 or SLC27A4 or FABP6 or FABP4 or FABP12 or FABP9.
- (4Z,7Z,10Z,13Z,16Z)-DPA [cytosol] + ATP [cytosol] + H2O [cytosol] => (4Z,7Z,10Z,13Z,16Z)-DPA [extracellular] + ADP [cytosol] + H+ [cytosol] + Pi [cytosol]. MAR00427, encoded by ABCA1.
- (6Z,9Z)-octadecadienoic acid [extracellular] => (6Z,9Z)-octadecadienoic acid [cytosol]. MAR00274, encoded by SLC27A6 or FABP3 or SLC27A1 or CD36 or SLC27A3 or FABP2 or FABP1 or FABP7 or FABP5 or SLC27A4 or FABP6 or FABP4 or FABP12 or FABP9. Closed in the default model.
- (6Z,9Z)-octadecadienoic acid [cytosol] + ATP [cytosol] + H2O [cytosol] => (6Z,9Z)-octadecadienoic acid [extracellular] + ADP [cytosol] + H+ [cytosol] + Pi [cytosol]. MAR00277, encoded by ABCA1.
- (6Z,9Z,12Z,15Z,18Z)-TPA [extracellular] => (6Z,9Z,12Z,15Z,18Z)-TPA [cytosol]. MAR00420, encoded by SLC27A6 or FABP3 or SLC27A1 or CD36 or SLC27A3 or FABP2 or FABP1 or FABP7 or FABP5 or SLC27A4 or FABP6 or FABP4 or FABP12 or FABP9.
- (6Z,9Z,12Z,15Z,18Z)-TPA [cytosol] + ATP [cytosol] + H2O [cytosol] => (6Z,9Z,12Z,15Z,18Z)-TPA [extracellular] + ADP [cytosol] + H+ [cytosol] + Pi [cytosol]. MAR00423, encoded by ABCA1.
- (6Z,9Z,12Z,15Z,18Z,21Z)-THA [extracellular] => (6Z,9Z,12Z,15Z,18Z,21Z)-THA [cytosol]. MAR00372, encoded by SLC27A6 or FABP3 or SLC27A1 or CD36 or SLC27A3 or FABP2 or FABP1 or FABP7 or FABP5 or SLC27A4 or FABP6 or FABP4 or FABP12 or FABP9.
- (6Z,9Z,12Z,15Z,18Z,21Z)-THA [cytosol] + ATP [cytosol] + H2O [cytosol] => (6Z,9Z,12Z,15Z,18Z,21Z)-THA [extracellular] + ADP [cytosol] + H+ [cytosol] + Pi [cytosol]. MAR00375, encoded by ABCA1.
- (7Z)-octadecenoic acid [extracellular] => (7Z)-octadecenoic acid [cytosol]. MAR00270, encoded by SLC27A6 or FABP3 or SLC27A1 or CD36 or SLC27A3 or FABP2 or FABP1 or FABP7 or FABP5 or SLC27A4 or FABP6 or FABP4 or FABP12 or FABP9.
- (7Z)-octadecenoic acid [cytosol] + ATP [cytosol] + H2O [cytosol] => (7Z)-octadecenoic acid [extracellular] + ADP [cytosol] + H+ [cytosol] + Pi [cytosol]. MAR00273, encoded by ABCA1.
- (7Z)-tetradecenoic acid [extracellular] => (7Z)-tetradecenoic acid [cytosol]. MAR00203, encoded by SLC27A6 or FABP3 or SLC27A1 or CD36 or SLC27A3 or FABP2 or FABP1 or FABP7 or FABP5 or SLC27A4 or FABP6 or FABP4 or FABP12 or FABP9.
- (7Z)-tetradecenoic acid [cytosol] + ATP [cytosol] + H2O [cytosol] => (7Z)-tetradecenoic acid [extracellular] + ADP [cytosol] + H+ [cytosol] + Pi [cytosol]. MAR00207, encoded by ABCA1.
- (9E)-tetradecenoic acid [extracellular] => (9E)-tetradecenoic acid [cytosol]. MAR00199, encoded by SLC27A6 or FABP3 or SLC27A1 or CD36 or SLC27A3 or FABP2 or FABP1 or FABP7 or FABP5 or SLC27A4 or FABP6 or FABP4 or FABP12 or FABP9.
- (9E)-tetradecenoic acid [cytosol] + ATP [cytosol] + H2O [cytosol] => (9E)-tetradecenoic acid [extracellular] + ADP [cytosol] + H+ [cytosol] + Pi [cytosol]. MAR00202, encoded by ABCA1.
- (9Z,12Z,15Z,18Z)-TTA [extracellular] => (9Z,12Z,15Z,18Z)-TTA [cytosol]. MAR00416, encoded by SLC27A6 or FABP3 or SLC27A1 or CD36 or SLC27A3 or FABP2 or FABP1 or FABP7 or FABP5 or SLC27A4 or FABP6 or FABP4 or FABP12 or FABP9.
- (9Z,12Z,15Z,18Z)-TTA [cytosol] + ATP [cytosol] + H2O [cytosol] => (9Z,12Z,15Z,18Z)-TTA [extracellular] + ADP [cytosol] + H+ [cytosol] + Pi [cytosol]. MAR00419, encoded by ABCA1.
- (9Z,12Z,15Z,18Z,21Z)-TPA [extracellular] => (9Z,12Z,15Z,18Z,21Z)-TPA [cytosol]. MAR00368, encoded by SLC27A6 or FABP3 or SLC27A1 or CD36 or SLC27A3 or FABP2 or FABP1 or FABP7 or FABP5 or SLC27A4 or FABP6 or FABP4 or FABP12 or FABP9.
- (9Z,12Z,15Z,18Z,21Z)-TPA [cytosol] + ATP [cytosol] + H2O [cytosol] => (9Z,12Z,15Z,18Z,21Z)-TPA [extracellular] + ADP [cytosol] + H+ [cytosol] + Pi [cytosol]. MAR00371, encoded by ABCA1.
- 10,13,16,19-docosatetraenoic acid [extracellular] => 10,13,16,19-docosatetraenoic acid [cytosol]. MAR00388, encoded by SLC27A6 or FABP3 or SLC27A1 or CD36 or SLC27A3 or FABP2 or FABP1 or FABP7 or FABP5 or SLC27A4 or FABP6 or FABP4 or FABP12 or FABP9.
- 10,13,16,19-docosatetraenoic acid [cytosol] + ATP [cytosol] + H2O [cytosol] => 10,13,16,19-docosatetraenoic acid [extracellular] + ADP [cytosol] + H+ [cytosol] + Pi [cytosol]. MAR00391, encoded by ABCA1.
- 10,13,16-docosatriynoic acid [extracellular] => 10,13,16-docosatriynoic acid [cytosol]. MAR00436, encoded by SLC27A6 or FABP3 or SLC27A1 or CD36 or SLC27A3 or FABP2 or FABP1 or FABP7 or FABP5 or SLC27A4 or FABP6 or FABP4 or FABP12 or FABP9.
- 10,13,16-docosatriynoic acid [cytosol] + ATP [cytosol] + H2O [cytosol] => 10,13,16-docosatriynoic acid [extracellular] + ADP [cytosol] + H+ [cytosol] + Pi [cytosol]. MAR00439, encoded by ABCA1.
- 12,15,18,21-tetracosatetraenoic acid [extracellular] => 12,15,18,21-tetracosatetraenoic acid [cytosol]. MAR00392, encoded by SLC27A6 or FABP3 or SLC27A1 or CD36 or SLC27A3 or FABP2 or FABP1 or FABP7 or FABP5 or SLC27A4 or FABP6 or FABP4 or FABP12 or FABP9.
- 12,15,18,21-tetracosatetraenoic acid [cytosol] + ATP [cytosol] + H2O [cytosol] => 12,15,18,21-tetracosatetraenoic acid [extracellular] + ADP [cytosol] + H+ [cytosol] + Pi [cytosol]. MAR00395, encoded by ABCA1.
- 13,16,19-docosatrienoic acid [extracellular] => 13,16,19-docosatrienoic acid [cytosol]. MAR00384, encoded by SLC27A6 or FABP3 or SLC27A1 or CD36 or SLC27A3 or FABP2 or FABP1 or FABP7 or FABP5 or SLC27A4 or FABP6 or FABP4 or FABP12 or FABP9.
- 13,16,19-docosatrienoic acid [cytosol] + ATP [cytosol] + H2O [cytosol] => 13,16,19-docosatrienoic acid [extracellular] + ADP [cytosol] + H+ [cytosol] + Pi [cytosol]. MAR00387, encoded by ABCA1.
- 7-palmitoleic acid [extracellular] => 7-palmitoleic acid [cytosol]. MAR00232, encoded by SLC27A6 or FABP3 or SLC27A1 or CD36 or SLC27A3 or FABP2 or FABP1 or FABP7 or FABP5 or SLC27A4 or FABP6 or FABP4 or FABP12 or FABP9. Closed in the default model.
- 7-palmitoleic acid [cytosol] + ATP [cytosol] + H2O [cytosol] => 7-palmitoleic acid [extracellular] + ADP [cytosol] + H+ [cytosol] + Pi [cytosol]. MAR00235, encoded by ABCA1.
- 8,11-eicosadienoic acid [extracellular] => 8,11-eicosadienoic acid [cytosol]. MAR00300, encoded by SLC27A6 or FABP3 or SLC27A1 or CD36 or SLC27A3 or FABP2 or FABP1 or FABP7 or FABP5 or SLC27A4 or FABP6 or FABP4 or FABP12 or FABP9.
- 8,11-eicosadienoic acid [cytosol] + ATP [cytosol] + H2O [cytosol] => 8,11-eicosadienoic acid [extracellular] + ADP [cytosol] + H+ [cytosol] + Pi [cytosol]. MAR00303, encoded by ABCA1.
- 9-eicosenoic acid [extracellular] => 9-eicosenoic acid [cytosol]. MAR00296, encoded by SLC27A6 or FABP3 or SLC27A1 or CD36 or SLC27A3 or FABP2 or FABP1 or FABP7 or FABP5 or SLC27A4 or FABP6 or FABP4 or FABP12 or FABP9.
- 9-eicosenoic acid [cytosol] + ATP [cytosol] + H2O [cytosol] => 9-eicosenoic acid [extracellular] + ADP [cytosol] + H+ [cytosol] + Pi [cytosol]. MAR00299, encoded by ABCA1.
- 9-heptadecylenic acid [extracellular] => 9-heptadecylenic acid [cytosol]. MAR00244, encoded by SLC27A6 or FABP3 or SLC27A1 or CD36 or SLC27A3 or FABP2 or FABP1 or FABP7 or FABP5 or SLC27A4 or FABP6 or FABP4 or FABP12 or FABP9.
- 9-heptadecylenic acid [cytosol] + ATP [cytosol] + H2O [cytosol] => 9-heptadecylenic acid [extracellular] + ADP [cytosol] + H+ [cytosol] + Pi [cytosol]. MAR00247, encoded by ABCA1.
- adrenic acid [extracellular] => adrenic acid [cytosol]. MAR00412, encoded by SLC27A6 or FABP3 or SLC27A1 or CD36 or SLC27A3 or FABP2 or FABP1 or FABP7 or FABP5 or SLC27A4 or FABP6 or FABP4 or FABP12 or FABP9.
- adrenic acid [cytosol] + ATP [cytosol] + H2O [cytosol] => ADP [cytosol] + adrenic acid [extracellular] + H+ [cytosol] + Pi [cytosol]. MAR00415, encoded by ABCA1.
- adrenic acid [extracellular] + Na+ [extracellular] => adrenic acid [cytosol] + Na+ [cytosol]. MAR08944 (EC 6.2.1.-), encoded by SLC27A6 or SLC27A1 or SLC27A3 or SLC27A4. MetaNetX MNXR99457. Closed in the default model.
- behenic acid [extracellular] => behenic acid [cytosol]. MAR00312, encoded by SLC27A6 or FABP3 or SLC27A1 or CD36 or SLC27A3 or FABP2 or FABP1 or FABP7 or FABP5 or SLC27A4 or FABP6 or FABP4 or FABP12 or FABP9.
- ATP [cytosol] + behenic acid [cytosol] + H2O [cytosol] => ADP [cytosol] + behenic acid [extracellular] + H+ [cytosol] + Pi [cytosol]. MAR00317, encoded by ABCA1.
- cerotic acid [extracellular] => cerotic acid [cytosol]. MAR00340, encoded by SLC27A6 or FABP3 or SLC27A1 or CD36 or SLC27A3 or FABP2 or FABP1 or FABP7 or FABP5 or SLC27A4 or FABP6 or FABP4 or FABP12 or FABP9.
- ATP [cytosol] + cerotic acid [cytosol] + H2O [cytosol] => ADP [cytosol] + cerotic acid [extracellular] + H+ [cytosol] + Pi [cytosol]. MAR00343, encoded by ABCA1.
- cis-cetoleic acid [extracellular] => cis-cetoleic acid [cytosol]. MAR00322, encoded by SLC27A6 or FABP3 or SLC27A1 or CD36 or SLC27A3 or FABP2 or FABP1 or FABP7 or FABP5 or SLC27A4 or FABP6 or FABP4 or FABP12 or FABP9.
- ATP [cytosol] + cis-cetoleic acid [cytosol] + H2O [cytosol] => ADP [cytosol] + cis-cetoleic acid [extracellular] + H+ [cytosol] + Pi [cytosol]. MAR00325, encoded by ABCA1.
- cis-erucic acid [extracellular] => cis-erucic acid [cytosol]. MAR00318, encoded by SLC27A6 or FABP3 or SLC27A1 or CD36 or SLC27A3 or FABP2 or FABP1 or FABP7 or FABP5 or SLC27A4 or FABP6 or FABP4 or FABP12 or FABP9.
- ATP [cytosol] + cis-erucic acid [cytosol] + H2O [cytosol] => ADP [cytosol] + cis-erucic acid [extracellular] + H+ [cytosol] + Pi [cytosol]. MAR00321, encoded by ABCA1.
- cis-gondoic acid [extracellular] => cis-gondoic acid [cytosol]. MAR00292, encoded by SLC27A6 or FABP3 or SLC27A1 or CD36 or SLC27A3 or FABP2 or FABP1 or FABP7 or FABP5 or SLC27A4 or FABP6 or FABP4 or FABP12 or FABP9.
- ATP [cytosol] + cis-gondoic acid [cytosol] + H2O [cytosol] => ADP [cytosol] + cis-gondoic acid [extracellular] + H+ [cytosol] + Pi [cytosol]. MAR00295, encoded by ABCA1.
- ATP [cytosol] + cis-gondoic acid [extracellular] + H2O [cytosol] => ADP [cytosol] + cis-gondoic acid [cytosol] + H+ [cytosol] + Pi [cytosol]. Transport of 11-Cis-Eicosenoate, Active, encoded by SLC27A5 or SLC27A6 or SLC27A1 or SLC27A2 or SLC27A3 or SLC27A4. PMID 16868315, 17901542, 16357361, 17495600. Closed in the default model.
- cis-vaccenic acid [extracellular] => cis-vaccenic acid [cytosol]. MAR00258, encoded by SLC27A6 or FABP3 or SLC27A1 or CD36 or SLC27A3 or FABP2 or FABP1 or FABP7 or FABP5 or SLC27A4 or FABP6 or FABP4 or FABP12 or FABP9. Closed in the default model.
- ATP [cytosol] + cis-vaccenic acid [cytosol] + H2O [cytosol] => ADP [cytosol] + cis-vaccenic acid [extracellular] + H+ [cytosol] + Pi [cytosol]. MAR00261, encoded by ABCA1.
- DHA [extracellular] => DHA [cytosol]. MAR00376, encoded by SLC27A6 or FABP3 or SLC27A1 or CD36 or SLC27A3 or FABP2 or FABP1 or FABP7 or FABP5 or SLC27A4 or FABP6 or FABP4 or FABP12 or FABP9.
- ATP [cytosol] + DHA [cytosol] + H2O [cytosol] => ADP [cytosol] + DHA [extracellular] + H+ [cytosol] + Pi [cytosol]. MAR00379, encoded by ABCA1.
- DHA [extracellular] + Na+ [extracellular] => DHA [cytosol] + Na+ [cytosol]. MAR08945 (EC 6.2.1.-), encoded by SLC27A6 or SLC27A1 or SLC27A3 or SLC27A4. MetaNetX MNXR99458. Closed in the default model.
- DPA [extracellular] => DPA [cytosol]. MAR00364, encoded by SLC27A6 or FABP3 or SLC27A1 or CD36 or SLC27A3 or FABP2 or FABP1 or FABP7 or FABP5 or SLC27A4 or FABP6 or FABP4 or FABP12 or FABP9.
- ATP [cytosol] + DPA [cytosol] + H2O [cytosol] => ADP [cytosol] + DPA [extracellular] + H+ [cytosol] + Pi [cytosol]. MAR00367, encoded by ABCA1.
- eicosanoate [extracellular] => eicosanoate [cytosol]. MAR00282, encoded by SLC27A6 or FABP3 or SLC27A1 or CD36 or SLC27A3 or FABP2 or FABP1 or FABP7 or FABP5 or SLC27A4 or FABP6 or FABP4 or FABP12 or FABP9. Closed in the default model.
- ATP [cytosol] + eicosanoate [cytosol] + H2O [cytosol] => ADP [cytosol] + eicosanoate [extracellular] + H+ [cytosol] + Pi [cytosol]. MAR00287, encoded by ABCA1.
- eicosanoate [extracellular] + Na+ [extracellular] => eicosanoate [cytosol] + Na+ [cytosol]. MAR08942 (EC 6.2.1.-), encoded by SLC27A6 or SLC27A1 or SLC27A3 or SLC27A4. MetaNetX MNXR99455. Closed in the default model.
- ATP [cytosol] + CoA [cytosol] + eicosanoate [extracellular] => AMP [cytosol] + eicosanoyl-CoA [cytosol] + PPi [cytosol]. Uptake of Arachidate, no gene assigned. PMID 10518211, 20086080, 12856180, 26635907. Rhea 46209, 46208; MetaNetX MNXR95919.
- eicosanoyl-CoA [cytosol] <=> eicosanoyl-CoA [peroxisome]. Fatty Acid Intracellular Transport, no gene assigned. MetaNetX MNXR95914.
- elaidate [extracellular] => elaidate [cytosol]. MAR00266, encoded by SLC27A6 or FABP3 or SLC27A1 or CD36 or SLC27A3 or FABP2 or FABP1 or FABP7 or FABP5 or SLC27A4 or FABP6 or FABP4 or FABP12 or FABP9. PMID 12856180, 12883891, 11023036, 1554704, 18021224, 4553030, 793184, 8725559, 8781017, 12739169. MetaNetX MNXR97915. Closed in the default model.
- ATP [cytosol] + elaidate [cytosol] + H2O [cytosol] => ADP [cytosol] + elaidate [extracellular] + H+ [cytosol] + Pi [cytosol]. MAR00269, encoded by ABCA1. PMID 16858612. MetaNetX MNXR105491.
- EPA [extracellular] => EPA [cytosol]. MAR00360, encoded by SLC27A6 or FABP3 or SLC27A1 or CD36 or SLC27A3 or FABP2 or FABP1 or FABP7 or FABP5 or SLC27A4 or FABP6 or FABP4 or FABP12 or FABP9.
- ATP [cytosol] + EPA [cytosol] + H2O [cytosol] => ADP [cytosol] + EPA [extracellular] + H+ [cytosol] + Pi [cytosol]. MAR00363, encoded by ABCA1.
- EPA [cytosol] <=> EPA [peroxisome]. MAR02575, no gene assigned.
- EPA [cytosol] <=> EPA [nucleus]. MAR02564, no gene assigned.
- EPA + H+ + NADPH + O2 => (18R)-HEPE + H2O + NADP+ in the cytosol. MAR02585 (EC 1.14.99.1), encoded by PTGS2 or PTGS1.
- (18R)-HEPE [cytosol] + ATP [cytosol] + H2O [cytosol] => ADP [cytosol] + H+ [cytosol] + Pi [cytosol] + (18R)-HEPE [extracellular]. Transport (ATP-Dependent) into Extracellular Space (EC 3.6.3.44), encoded by ABCC1 or ABCC4. PMID 18353444, 23945567.
- EPA [cytosol] <=> EPA [endoplasmic reticulum]. MAR02569, no gene assigned.
- henicosanoic acid [extracellular] => henicosanoic acid [cytosol]. MAR00308, encoded by SLC27A6 or FABP3 or SLC27A1 or CD36 or SLC27A3 or FABP2 or FABP1 or FABP7 or FABP5 or SLC27A4 or FABP6 or FABP4 or FABP12 or FABP9.
- ATP [cytosol] + H2O [cytosol] + henicosanoic acid [cytosol] => ADP [cytosol] + H+ [cytosol] + henicosanoic acid [extracellular] + Pi [cytosol]. MAR00311, encoded by ABCA1.
- lauric acid [extracellular] => lauric acid [cytosol]. MAR00187, encoded by SLC27A6 or FABP3 or SLC27A1 or CD36 or SLC27A3 or FABP2 or FABP1 or FABP7 or FABP5 or SLC27A4 or FABP6 or FABP4 or FABP12 or FABP9. PMID 12856180, 12883891, 11023036, 1554704, 18021224, 4553030, 793184, 8725559, 8781017, 12739169. MetaNetX MNXR97211. Closed in the default model.
- ATP [cytosol] + H2O [cytosol] + lauric acid [cytosol] => ADP [cytosol] + H+ [cytosol] + lauric acid [extracellular] + Pi [cytosol]. MAR00190, encoded by CA12 or CA2 or CA9 or CA14 or CA6 or CA1 or NAE1 or CA3 or ABCA1 or AP1G1 or CA4 or CA7 or CA5B or CA5A or CA8 or CA13. PMID 16858612. MetaNetX MNXR105499.
- lignocerate [extracellular] => lignocerate [cytosol]. MAR00330, encoded by SLC27A6 or FABP3 or SLC27A1 or CD36 or SLC27A3 or FABP2 or FABP1 or FABP7 or FABP5 or SLC27A4 or FABP6 or FABP4 or FABP12 or FABP9. PMID 12856180, 12883891, 11023036, 1554704, 18021224, 4553030, 793184, 8725559, 8781017, 12739169. MetaNetX MNXR101065. Closed in the default model.
- ATP [cytosol] + H2O [cytosol] + lignocerate [cytosol] => ADP [cytosol] + H+ [cytosol] + lignocerate [extracellular] + Pi [cytosol]. MAR00335, encoded by ABCA1. PMID 16858612. MetaNetX MNXR105494.